Nicotinate and nicotinamide metabolism in Prevotella sp. UBA2874 (metagenomic species pangenome msp_0738)
Subsystem of Gut microbiome atlas model msp_0738, a genome-scale metabolic model of Prevotella sp. UBA2874 (metagenomic species pangenome msp_0738). It holds 15 reactions.
The model file names no subsystems; reactions are grouped by the subsystem or pathway that their identifiers have in BiGG, VMH, KEGG or MetaCyc, so a group may be only a fragment of its pathway.

1. NAD+ phosphohydrolase (rxn00076), EC 3.6.1.22, 3.6.1.9
   H2O + NAD => AMP + Nicotinamide ribonucleotide  (cytosol)

2. ATP:nicotinamide-nucleotide adenylyltransferase (rxn00105), EC 2.7.7.1, 2.7.7.18
   ATP + Nicotinamide ribonucleotide <=> NAD + PPi  (cytosol)

3. Nicotinamide-D-ribonucleotide amidohydrolase (rxn01669), EC 3.5.1.42
   H2O + Nicotinamide ribonucleotide => NH3 + Nicotinate ribonucleotide  (cytosol)

4. Nicotinate D-ribonucleotide:pyrophosphate phosphoribosyltransferase (rxn01265), EC 2.4.2.11
   PPi + Nicotinate ribonucleotide <=> H+ + PRPP + Niacin  (cytosol)

5. Nicotinate-nucleotide:pyrophosphate phosphoribosyltransferase (rxn02402), EC 2.4.2.19
   CO2 + PPi + Nicotinate ribonucleotide <=> 2 H+ + PRPP + Quinolinate  (cytosol)

6. Nicotinate D-ribonucleoside:orthophosphate ribosyltransferase (rxn01647), EC 2.4.2.1
   Phosphate + Nicotinate D-ribonucleoside <=> Niacin + Ribose 1-phosphate  (cytosol)

7. N-Ribosylnicotinamide:orthophosphate ribosyltransferase (rxn01646), EC 2.4.2.1
   Phosphate + N-Ribosylnicotinamide <=> Nicotinamide + Ribose 1-phosphate  (cytosol)

8. ATP:nicotinamide-nucleotide adenylyltransferase (rxn02155), EC 2.7.7.1, 2.7.7.18
   ATP + Nicotinate ribonucleotide <=> PPi + Deamido-NAD  (cytosol)

9. Deamido-NAD+:L-glutamine amido-ligase (AMP-forming) (rxn00190), EC 6.3.5.1
   H2O + ATP + L-Glutamine + Deamido-NAD => NAD + PPi + AMP + L-Glutamate  (cytosol)

10. Deamino-NAD+ nucleotidohydrolase (rxn02154), EC 3.6.1.9, 3.6.1.22
   H2O + Deamido-NAD => AMP + Nicotinate ribonucleotide  (cytosol)

11. Nicotinate D-ribonucleotide phosphohydrolase (rxn02400), EC 3.1.3.5
   H2O + Nicotinate ribonucleotide => Phosphate + H+ + Nicotinate D-ribonucleoside  (cytosol)

12. Nicotinamide ribonucleotide phosphohydrolase (rxn01670), EC 3.1.3.5
   H2O + Nicotinamide ribonucleotide => Phosphate + H+ + N-Ribosylnicotinamide  (cytosol)

13. ATP:NAD+ 2'-phosphotransferase (rxn00077), EC 2.7.1.23
   ATP + NAD => NADP + ADP  (cytosol)

14. L-aspartate oxidase (rxn00338), EC 1.4.3.16
   O2 + L-Aspartate => H2O2 + H+ + Iminoaspartate  (cytosol)

15. quinolinate synthase (rxn02988), EC 2.5.1.72
   Glycerone-phosphate + Iminoaspartate => 2 H2O + Phosphate + H+ + Quinolinate  (cytosol)